Vitamin B6 metabolism in Eubacterium rectale M104 1
Subsystem of AGORA2 Eubacterium rectale M104 1, a genome-scale metabolic model of Eubacterium rectale M104 1, version 2.01. It holds 8 reactions and 9 genes.

1. Erythronate 4-phosphate (4per) dehydrogenase, EC 1.1.1.290
   4-Phospho-D-erythronate + Nicotinamide adenine dinucleotide <-> proton + Nicotinamide adenine dinucleotide - reduced + 2-Oxo-3-hydroxy-4-phosphobutanoate  (cytosol)
   Genes: 657317.3.2554_4.peg or 657317.3.3309_4.peg

2. O-Phospho-4-hydroxy-L-threonine:2-oxoglutarate aminotransferase, EC 2.6.1.52
   L-glutamate + 2-Oxo-3-hydroxy-4-phosphobutanoate <-> 2-Oxoglutarate + O-Phospho-4-hydroxy-L-threonine  (cytosol)
   Genes: 657317.3.171.peg

3. 4-Hydroxy-L-threonine synthase, EC 4.2.3.1
   Water + O-Phospho-4-hydroxy-L-threonine -> 4-Hydroxy-L-threonine + hydrogenphosphate  (cytosol)
   Genes: 657317.3.peg.485

4. NAD-dependent threonine 4-phosphate dehydrogenase, EC 1.1.1.262
   Nicotinamide adenine dinucleotide + O-Phospho-4-hydroxy-L-threonine <-> 2-Amino-3-oxo-4-phosphonooxybutyrate + proton + Nicotinamide adenine dinucleotide - reduced  (cytosol)
   Genes: 657317.3.2557_7.peg

5. Pyridoxine biosynthesis glutamine amidotransferase, EC 2.4.2.-
   Glyceraldehyde 3-phosphate + L-glutamine + D-ribulose 5-phosphate(2-) -> L-glutamate + 3 Water + proton + hydrogenphosphate + Pyridoxal 5-phosphate  (cytosol)
   Genes: 657317.3.peg.1801 and 657317.3.peg.1802

6. Pyridoxamine Kinase, EC 2.7.1.35
   ATP + Pyridoxamine -> ADP + proton + Pyridoxamine 5-phosphate  (cytosol)
   Genes: 657317.3.peg.1152

7. Pyridoxal Kinase, EC 2.7.1.35
   ATP + Pyridoxal -> ADP + proton + Pyridoxal 5-phosphate  (cytosol)
   Genes: 657317.3.1152_11.peg

8. Pyridoxine Kinase, EC 2.7.1.35
   ATP + Pyridoxine -> ADP + proton + Pyridoxine 5-phosphate  (cytosol)
   Genes: 657317.3.peg.1152